Model Exported from COBRA Toolbox (emilpaulitz/PCM): export
Organism: Arabidopsis thaliana
80 reactions.

Boundary reactions, cytosol, leaves the system: Adenosylhomocysteine; Fumarate; N-Carbamoyl-L-aspartate; Cytidine 5-monophosphate; 3-Methyl-2-oxobutanoate; Nicotinic acid ribonucleotide; O2, oxygen; Phenylalanine; 5-Phosphoribosyl 1-pyrophosphate; Serine; Shikimate; Lysine; Homocysteine; [FA0705] CoA 16:0 [Palmitoyl-CoA]; [FA0705] CoA 18:0 [Stearoyl-CoA]; [FA0705] CoA 18:1(9Z) [Oleoyl-CoA]; Choline; [FA0705] CoA 18:2(9Z,12Z) [Linoleoyl-CoA]; [FA0705] CoA 18:3(9Z,12Z,15Z) [Linolenoyl-CoA]; 3-beta-D-Galactosyl-sn-glycerol; [FA0201] FA 18:4;O [(15Z)-12-Oxophyto-10,15-dienoate]; 4-Aminobenzoate; p-ABA; trans-Zeatin riboside; Riboflavin; (R)-S-Lactoylglutathione; alpha,alpha-Trehalose; GDP-L-fucose; Octanoic acid; Decanoic acid; Dodecanoic acid; Tetradecanoic acid; 9beta-Pimara-7,15-diene; (+)-Sandaracopimaradiene; ent-Isokaurene; Primary fluorescent chlorophyll catabolite; ent-Kaurene; alpha-Tocopherol; L-Tryptophan; N-Acetylserotonin; Melatonin; CO; Putrescine; Succinate; myo-Inositol.

Boundary reactions, chloroplast, leaves the system: Starch, X+3 glucose units; FA 16:0 chain; FA 18:0 chain; FA 18:1(9Z) chain; fatty acid backbone; FA 16:1(7Z) chain; FA 16:2(7Z,10Z) chain; FA 16:3(7Z,10Z,13Z) chain; FA 18:2(9Z,12Z) chain; FA 18:3(9Z,12Z,15Z) chain; MGDG backbone; DGDG backbone; DG backbone; PA backbone; LPA backbone; PG backbone; CDP-DG C34 backbone; PGP backbone; PC backbone; SQDG backbone; MGMG backbone; TG backbone; Phytyl chain; Chlorophyll backbone; Lipid backbone; Lipid chain; Lipid; C25-Allenic-apo-aldehyde; Nerylneryl diphosphate; (S)-Limonene; (+)-Linalool; beta-Alanine; alpha-Tocotrienol; beta-Tocotrienol; Dimethyl selenide; Betaine.